Glycolysis / Gluconeogenesis in Legionella pneumophila
Subsystem of 446.995 (emmamglass/PATHGENN), a genome-scale metabolic model of Legionella pneumophila. It holds 27 reactions and 37 genes.
The model file names no subsystems; reactions are grouped by the subsystem or pathway that their identifiers have in BiGG, VMH, KEGG or MetaCyc, so a group may be only a fragment of its pathway.
Gene identifiers with a prefix, such as lpn:lpg2492, appear to be sequence matches in KEGG and can belong to other species.

- Ethanol + NAD ⇌ NADH + H+ + Acetaldehyde in the cytosol. ALCOHOL-DEHYDROG-RXN (EC 1.1.1.1, 1.1.1.71), encoded by lpn:lpg2492 or reh:H16_B1699 or hya:HY04AAS1_1631 or ret:RHE_CH02884 or rpc:RPC_2107.
- H2O + NAD + Acetaldehyde ⇌ NADH + Acetate + 2 H+ in the cytosol. Aldehyde Dehydrogenase, Putative (Aldh) (EC 1.2.1.3, 1.2.1.5), encoded by bxe:Bxe_A0172 or lpo:LPO_1336.
- ATP + CoA + Acetate → Acetyl-CoA + PPi + AMP + H+ in the cytosol. Acetyl-Coa Synthetase (EC 6.2.1.1), encoded by lpf:lpl0126 or lok:Loa_02491.
- CoA + Pyruvate + 2 Oxidizedferredoxin ⇌ CO2 + Acetyl-CoA + H+ + 2 Reducedferredoxin in the cytosol. pyruvate synthase (EC 1.2.7.-, 1.2.7.1), encoded by lpf:lpl0976 or lpf:lpl0977.
- ATP + CoA + Acetate ⇌ ADP + Phosphate + Acetyl-CoA in the cytosol. Acetate--Coa Ligase (Adp-Forming) (EC 6.2.1.13), encoded by ffo:FFONT_0734.
- Dihydrolipoamide + Acetyl-CoA ⇌ S-Acetyldihydrolipoamide + CoA in the cytosol. DIHYDLIPACETRANS-RXN (EC 2.3.1.12), encoded by dor:Desor_4331 or lpc:LPC_0982 or lpf:lpl1523.
- Lipoamide + 2-Hydroxyethyl-ThPP ⇌ TPP + S-Acetyldihydrolipoamide in the cytosol. 2-(alpha-Hydroxyethyl)thiamine diphosphate:lipoamide (EC 1.2.4.1), encoded by lpn:lpg1559 or lph:LPV_1693 or lpn:lpg1504.
- Pyruvate + TPP + H+ → 2-Hydroxyethyl-ThPP + CO2 in the cytosol. pyruvate dehydrogenase E1 component alpha subunit (EC 1.2.4.1, 2.2.1.6, 4.1.1.1), encoded by lpn:lpg1559 or lph:LPV_1693 or lpn:lpg1504 or rub:GBA63_11955 or lpf:lpl1162.
- 2-Hydroxyethyl-ThPP ⇌ TPP + Acetaldehyde in the cytosol. Pyruvate Decarboxylase, Putative (EC 4.1.1.1), encoded by lpf:lpl1162.
- Oxaloacetate + ITP → CO2 + Phosphoenolpyruvate + IDP in the cytosol. Itp:Oxaloacetate Carboxy-Lyase (Adding Itp; Phosphoenolpyruvate-Forming) (EC 4.1.1.32), encoded by tbm:BK010_04020.
- Oxaloacetate + GTP ⇌ CO2 + GDP + Phosphoenolpyruvate in the cytosol. Gtp:Oxaloacetate Carboxy-Lyase (Adding Gtp;Phosphoenolpyruvate-Forming) (EC 4.1.1.32), encoded by tbm:BK010_04020.
- 2-Phospho-D-glycerate ⇌ H2O + Phosphoenolpyruvate in the cytosol. 14-3-2-protein (EC 4.2.1.11), encoded by lpf:lpl2015.
- ADP + Phosphoenolpyruvate + H+ ⇌ ATP + Pyruvate in the cytosol. ATP:pyruvate 2-O-phosphotransferase (EC 2.7.1.40), encoded by lpf:lpl0136.
- NAD + Dihydrolipoamide-E ⇌ NADH + H+ + Enzyme N6-(lipoyl)lysine in the cytosol. Enzyme N6-(Dihydrolipoyl)Lysine:Nad+ Oxidoreductase; Dihydrolipoyl Dehydrogenase (EC 1.8.1.4), encoded by lpo:LPO_1515 or crs:FQB35_02735.
- 3-Phosphoglycerate ⇌ 2-Phospho-D-glycerate in the cytosol. 2-Phospho-D-glycerate 2,3-phosphomutase (EC 5.4.2.1, 5.4.2.11, 5.4.2.12), encoded by lpf:lpl0539.
- Pyrroloquinoline-quinone + Ethanol → Acetaldehyde + PQQH2 in the cytosol. Ethanol:Cytochrome C Oxidoreductase (EC 1.1.2.8), encoded by bid:Bind_1201.
- ATP + ALPHA-D-GLUCOSE ⇌ ADP + H+ + 6-O-phosphonato-alpha-D-glucopyranose in the cytosol. ATP:alpha-D-glucose 6-phosphotransferase (EC 2.7.1.1, 2.7.1.2), encoded by lph:LPV_0520.
- 6-O-phosphonato-alpha-D-glucopyranose ⇌ 6-O-phosphonato-beta-D-fructofuranose in the cytosol. RXN-6182 (EC 5.3.1.9), encoded by lpn:lpg0759.
- ATP + 6-O-phosphonato-beta-D-fructofuranose ⇌ ADP + H+ + 1,6-di-O-phosphonato-beta-D-fructofuranose in the cytosol. 6-phosphofructokinase (EC 2.7.1.11), encoded by lpf:lpl1877.
- 1,6-di-O-phosphonato-beta-D-fructofuranose ⇌ Glycerone-phosphate + Glyceraldehyde3-phosphate in the cytosol. 1,6-Diphosphofructose aldolase (EC 4.1.2.13), encoded by lph:LPV_0572.
- Glyceraldehyde3-phosphate ⇌ Glycerone-phosphate in the cytosol. Triosephosphate Isomerase (EC 5.3.1.1), encoded by lpn:lpg2792.
- NAD + Phosphate + Glyceraldehyde3-phosphate ⇌ NADH + H+ + 1,3-Bisphospho-D-glycerate in the cytosol. 3-phosphoglyceraldehyde dehydrogenase (EC 1.2.1.12, 1.2.1.59), encoded by lpo:LPO_0151.
- ATP + 3-Phosphoglycerate ⇌ ADP + 1,3-Bisphospho-D-glycerate in the cytosol. 3-PGK (EC 2.7.2.3), encoded by lpo:LPO_0150.
- ATP + beta-D-Glucose ⇌ ADP + H+ + beta-D-Glucose 6-phosphate in the cytosol. Glucokinase (EC 2.7.1.1, 2.7.1.2), encoded by lph:LPV_0520.
- D-glucose-6-phosphate ⇌ beta-D-Glucose 6-phosphate in the cytosol. Glucose-6-Phosphate Isomerase (EC 5.1.3.15, 5.3.1.9), encoded by lpn:lpg0759 or slm:BIZ42_09255 or xsa:SB85_13350.
- beta-D-Glucose 6-phosphate ⇌ D-fructose-6-phosphate in the cytosol. Glucose-6-Phosphate Isomerase (EC 5.3.1.9), encoded by lpn:lpg0759.
- Glucose-1-phosphate ⇌ D-glucose-6-phosphate in the cytosol. Phosphoglucomutase (EC 5.4.2.2, 5.4.2.5), encoded by salx:SALLE_v1c03860.